One subsystem of AGORA2 Klebsiella pneumoniae subsp pneumoniae KPNIH5, a genome-scale metabolic model of Klebsiella pneumoniae subsp pneumoniae KPNIH5, version 2.01: 13 reactions and 12 genes.
Reactions are grouped by the subsystem they have in other AGORA2 strains.

reaction | equation | compartment | EC | gene rule | PMID
ATP:Pantothenate 4-Phosphotransferase | ATP + pantetheine <-> ADP + H+ + Pantetheine 4-phosphate | cytoplasm | 2.7.1.33 | 1087444.3.5501_7.peg | -
Phosphopantetheine Adenylyltransferase (Ec 2.7.7.3) | ATP + H+ + Pantetheine 4-phosphate -> Dephospho-CoA + Diphosphate | cytoplasm | - | 1087444.3.3953_15.peg | -
Dephospho Coenzyme A Kinase | ATP + Dephospho-CoA -> ADP + CoA + H+ | cytoplasm | 2.7.1.24 | 1087444.3.1079_12.peg | -
2 dehydropantoate formaldehyde lyase 3 methyl 2 oxobutanoate forming | 2-Dehydropantoate <-> 3-methyl-2-oxobutanoate + formaldehyde | cytoplasm | - | KPNIH5_RS04375 | -
3-methyl-2-oxobutanoate hydroxymethyltransferase | 3-methyl-2-oxobutanoate + H2O + 5,10-Methylenetetrahydrofolate -> 2-Dehydropantoate + 5,6,7,8-Tetrahydrofolate | cytoplasm | 2.1.2.11 | 1087444.3.3316.peg | -
2-dehydropantoate 2-reductase | 2-Dehydropantoate + H+ + NADPH -> NADP+ + (R)-Pantoate | cytoplasm | 1.1.1.169 | 1087444.3.1898.peg or 1087444.3.958.peg | -
pantothenate synthase | beta-alanine + ATP + (R)-Pantoate -> AMP + H+ + (R)-Pantothenate + Diphosphate | cytoplasm | 6.3.2.1 | 1087444.3.3315.peg | -
Pantothenate Kinase | ATP + (R)-Pantothenate -> D-4-Phosphopantothenate + ADP + H+ | cytoplasm | 2.7.1.33 | 1087444.3.5501_7.peg | -
Phosphopantothenate-Cysteine Ligase | D-4-Phosphopantothenate + ATP + L-cysteine -> N-((R)-4-Phosphopantothenoyl)-L-cysteine + AMP + H+ + Diphosphate | cytoplasm | 6.3.2.-, 6.3.2.5 | KPNIH5_RS08290 | -
Phosphopantothenoylcysteine Decarboxylase | N-((R)-4-Phosphopantothenoyl)-L-cysteine + H+ -> CO2 + Pantetheine 4-phosphate | cytoplasm | 4.1.1.36 | 1087444.3.3958.peg | -
(R)-4-Phosphopantothenate:L-Cysteine Ligase Ec:6.3.2.5 | D-4-Phosphopantothenate + CTP + L-cysteine -> N-((R)-4-Phosphopantothenoyl)-L-cysteine + CMP + H+ + Diphosphate | cytoplasm | 6.3.2.5 | 1087444.3.3958.peg | -
acyl-carrier protein synthase | apoprotein + CoA -> acyl carrier protein + H+ + adenosine 3,5-bismonophosphate(4-) | cytoplasm | 2.7.8.7 | KPNIH5_RS10500 | -
[acyl-carrier-protein] phosphodiesterase | acyl carrier protein + H2O -> apoprotein + H+ + Pantetheine 4-phosphate | cytoplasm | 3.1.4.14 | KPNIH5_RS22805 | -

Subsystem: CoA synthesis